One subsystem of AGORA2 Ruminiclostridium thermocellum DSM 2360, a genome-scale metabolic model of Ruminiclostridium thermocellum DSM 2360, version 2.01: 3 reactions and 9 genes.

1. UTP-Glucose-1-Phosphate Uridylyltransferase, EC 2.7.7.9
   D-Glucose 1-phosphate + H+ + UTP <=> Diphosphate + UDPglucose  (cytosol)
   Genes: LQRI_RS14580

2. UDPglucose 4-Epimerase, EC 5.1.3.2
   UDPglucose <=> UDP-D-galactose(2-)  (cytosol)
   Genes: LQRI_RS01185 or LQRI_RS14830 or LQRI_RS10415 or LQRI_RS00745

3. b-galactosidase, EC 3.2.1.23
   H2O + Lactose => D-Galactose + D-glucose  (cytosol)
   Genes: LQRI_RS14655 or LQRI_RS14635 or LQRI_RS14640 or LQRI_RS04240

Genes: LQRI_RS14580, LQRI_RS14655, LQRI_RS14635, LQRI_RS14640, LQRI_RS04240, LQRI_RS01185, LQRI_RS14830, LQRI_RS10415, LQRI_RS00745

Subsystem: Galactose metabolism